AGORA2 Enterococcus faecium E2620: Propanoate metabolism
Organism: Enterococcus faecium E2620
4 reactions and 5 genes.

1. Acetoacetyl Coenzyme A:Acetate Coa-Transferase (AACOAT), EC 6.2.1.16
   Acetoacetate + ATP + CoA => Acetoacetyl-CoA + AMP + Diphosphate  (cytosol)
   Genes: unknown gene and (OKI_RS19825 or OKI_RS10900)

2. 2-Oxobutanoate formate lyase (OBTFL), EC 2.3.1.54
   2-Oxobutanoate + CoA => Formate + Propanoyl-CoA  (cytosol)
   Genes: OKI_RS09665

3. Phosphate acetyltransferase (PTA2), EC 2.3.1.8
   phosphate + Propanoyl-CoA => CoA + Propanoyl phosphate  (cytosol)
   Genes: OKI_RS14160

4. Propionate kinase (PPAKr), EC 2.7.2.1
   ADP + Propanoyl phosphate <=> ATP + Propionate  (cytosol)
   Genes: OKI_RS06555

Genes: OKI_RS19825, OKI_RS10900, OKI_RS09665, OKI_RS06555, OKI_RS14160